uridine-5'-phosphatebiosynthesis in an organism or community that the file does not name
Subsystem of PlantCoreMetabolism v2.0.0 (cropsinsilico/tissue-specific-FBA-models), a genome-scale metabolic model of an organism or community that the file does not name. It holds 4 reactions.

1. OROPRIBTRANS-RXN:Orotate phosphoribosyltransferase (OROPRIBTRANS_RXN_p), EC 2.4.2.10
   0.35 H+ + Orotate + 0.2 aPRPP + 0.8 PRPP => 0.55 PPi + OROTIDINE-5-PHOSPHATE + 0.45 bPPI  (plastid)

2. OROTPDECARB-RXN:Orotidine-5'-phosphate decarboxylase (OROTPDECARB_RXN_p), EC 4.1.1.23
   OROTIDINE-5-PHOSPHATE + H+ => CARBON-DIOXIDE + UMP  (plastid)

3. ASPCARBTRANS-RXN:Aspartate carbamoyltransferase (ASPCARBTRANS_RXN_p), EC 2.1.3.2
   L-ASPARTATE + CARBAMOYL-P => CARBAMYUL-L-ASPARTATE + Pi + H+  (plastid)

4. DIHYDROOROT-RXN:Dihydroorotase (DIHYDROOROT_RXN_p), EC 3.5.2.3
   CARBAMYUL-L-ASPARTATE + H+ => H2O + DI-H-OROTATE  (plastid)